Folate Transporter/Exchane in an organism or community that the file does not name
Subsystem of iFap484 (opencobra/cobratoolbox), a genome-scale metabolic model of an organism or community that the file does not name. It holds 1 reaction.

Boundary reactions, extracellular space, both ways: Folate_C19H19N7O6.